Starch and sucrose metabolism in Helicobacter pylori OK310
Subsystem of Path2Models BMID000000142430, a genome-scale metabolic model of Helicobacter pylori OK310. It holds 5 reactions and 4 genes.
The model assigns no subsystems; reactions are grouped by the KEGG pathway of their KEGG reaction, so a group may be only a fragment of its pathway. Arrows are two-way because the pipeline did not curate directions.

- beta-D-fructofuranose 6-phosphate(2-) ⇌ alpha-D-glucose 6-phosphate(2-) in the intracellular. alpha-D-Glucose 6-phosphate ketol-isomerase (EC 5.3.1.9), encoded by HPOK310_1064. KEGG R02740.
- alpha-D-glucose 6-phosphate(2-) ⇌ alpha-D-glucose 1-phosphate(2-) in the intracellular. alpha-D-Glucose 1-phosphate 1,6-phosphomutase (EC 5.4.2.10, 5.4.2.2, 5.4.2.5, 5.4.2.6, 5.4.2.8), encoded by HPOK310_1168. KEGG R00959.
- H(+) + diphosphate(3-) + UDP-D-glucose(2-) ⇌ H(+) + UTP (3-) + alpha-D-glucose 1-phosphate(2-) in the intracellular. UTP:alpha-D-glucose-1-phosphate uridylyltransferase (EC 2.7.7.9), encoded by HPOK310_0640. KEGG R00289.
- H(+) + alpha-D-glucose 6-phosphate(2-) + ADP ⇌ ATP + alpha-D-glucose in the intracellular. ATP:alpha-D-glucose 6-phosphotransferase (EC 2.7.1.1, 2.7.1.2), encoded by HPOK310_0999. KEGG R01786.
- H2O + alpha-D-glucose 6-phosphate(2-) ⇌ phosphate + alpha-D-glucose in the intracellular. alpha-D-Glucose 6-phosphate phosphohydrolase (EC 3.1.3.9), encoded by HPOK310_0999. KEGG R01788.

Genes: HPOK310_1064, HPOK310_1168, HPOK310_0999, HPOK310_0640